A KEGG organism pathway
Organism: Rhodopseudomonas palustris TIE-1 (Prokaryotes > Bacteria > Alphaproteobacteria > Rhodopseudomonas) (part 8 of 9)
Projected from a reference pathway through KEGG orthologs, so not all of it need apply to this organism.

[Further reactions]
* Undecaprenyl-diphospho-N-acetylmuramoyl-L-alanyl-D-glutamyl-meso-2,6-diaminopimeloyl-D-alanyl-D-alanine <=> Undecaprenyl-diphospho-N-acetylmuramoyl-(N-acetylglucosamine)-L-alanyl-D-glutamyl-meso-2,6-diaminopimeloyl-D-alanyl-D-alanine. Undecaprenyl-diphospho-N-acetylmuramoyl-L-alanyl-D-glutamyl-meso-2,6-diaminopimeloyl-D-alanyl-D-alanine + UDP-N-acetyl-alpha-D-glucosamine <=> Undecaprenyl-diphospho-N-acetylmuramoyl-(N-acetylglucosamine)-L-alanyl-D-glutamyl-meso-2,6-diaminopimeloyl-D-alanyl-D-alanine + UDP (R05032, EC 2.4.1.227). Catalysed by UDP-N-acetylglucosamine--N-acetylmuramyl-(pentapeptide) pyrophosphoryl-undecaprenol N-acetylglucosamine transferase: Rpal_4048.
* UDP-glucose <=> D-Glucose 1-phosphate. UDP-glucose + H2O <=> UMP + D-Glucose 1-phosphate (R00287, EC 3.6.1.9). Catalysed by nucleoside triphosphate diphosphatase: Rpal_3151.
* Sucrose <=> D-Glucose + D-Fructose. Sucrose + H2O <=> D-Fructose + D-Glucose (R00801, EC 3.2.1.20). Catalysed by alpha-glucosidase: Rpal_5242.
* UDP-glucose <=> alpha,alpha'-Trehalose 6-phosphate. UDP-glucose + alpha-D-Glucose 6-phosphate <=> UDP + alpha,alpha'-Trehalose 6-phosphate (R02737, EC 2.4.1.15). Catalysed by trehalose 6-phosphate synthase: Rpal_3836, Rpal_5141.
* alpha,alpha'-Trehalose 6-phosphate <=> alpha,alpha-Trehalose. alpha,alpha'-Trehalose 6-phosphate + H2O <=> alpha,alpha-Trehalose + Orthophosphate (R02778, EC 3.1.3.12). Catalysed by trehalose 6-phosphate phosphatase: Rpal_5142.
* Cellobiose <=> D-Glucose. Cellobiose + H2O <=> 2 D-Glucose (R00306, EC 3.2.1.21). Catalysed by beta-glucosidase: Rpal_1936.
* Cellulose <=> Cellodextrin. Cellulose + H2O <=> Cellulose + Cellodextrin (R11307, EC 3.2.1.4). Catalysed by endoglucanase: Rpal_5064.
* Cellodextrin <=> Cellobiose. Cellodextrin + (n-2) H2O <=> (n-2) D-Glucose + Cellobiose (R02887, EC 3.2.1.21). Catalysed by beta-glucosidase: Rpal_1936.
* Cellodextrin <=> Cellobiose (R11308, EC 3.2.1.4). Catalysed by endoglucanase: Rpal_5064.
* beta-D-Glucoside <=> D-Glucose. beta-D-Glucoside + H2O <=> D-Glucose + ROH (R03527, EC 3.2.1.21). Catalysed by beta-glucosidase: Rpal_1936.
* D-Glucuronolactone <=> D-Glucarate. D-Glucuronolactone + NAD+ + 2 H2O <=> D-Glucarate + NADH + H+ (R02957, EC 1.2.1.3). Catalysed by aldehyde dehydrogenase (NAD+): Rpal_2445.
* O-Succinyl-L-homoserine <=> L-Homocysteine. O-Succinyl-L-homoserine + Hydrogen sulfide <=> L-Homocysteine + Succinate (R01288, EC 2.5.1.-). Catalysed by O-succinylhomoserine sulfhydrylase: Rpal_5251.
* Indolepyruvate <=> Indole-3-acetaldehyde. Indolepyruvate <=> Indole-3-acetaldehyde + CO2 (R01974, EC 4.1.1.74). Catalysed by indolepyruvate decarboxylase: Rpal_3526.
* Indole-3-acetaldehyde <=> Indole-3-acetate. Indole-3-acetaldehyde + NAD+ + H2O <=> Indole-3-acetate + NADH + H+ (R02678, EC 1.2.1.3). Catalysed by aldehyde dehydrogenase (NAD+): Rpal_2445.
* (Indol-3-yl)acetamide <=> Indole-3-acetate. (Indol-3-yl)acetamide + H2O <=> Indole-3-acetate + Ammonia (R03096, EC 3.5.1.4). Catalysed by amidase: Rpal_1900, Rpal_1934, Rpal_3322, Rpal_3929, Rpal_4149, Rpal_4481.
* (Indol-3-yl)acetamide <=> 3-Indoleacetonitrile. (Indol-3-yl)acetamide <=> 3-Indoleacetonitrile + H2O (R04020, EC 4.2.1.84). Catalysed by nitrile hydratase subunit alpha: Rpal_3145; nitrile hydratase subunit beta: Rpal_3146.
* 3-Indoleacetonitrile <=> Indole-3-acetate. 3-Indoleacetonitrile + 2 H2O <=> Indole-3-acetate + Ammonia (R03093, EC 3.5.5.1). Catalysed by nitrilase: Rpal_1751, Rpal_4645.
* Benzoyl-CoA <=> Benzoate. ATP + Benzoate + CoA <=> AMP + Diphosphate + Benzoyl-CoA (R01422, EC 6.2.1.25). Catalysed by 4-hydroxybenzoate-CoA ligase: Rpal_0736; benzoate-CoA ligase: Rpal_0728.
* Benzoyl-CoA <=> 4-Hydroxybenzoyl-CoA. 4-Hydroxybenzoyl-CoA + Reduced ferredoxin <=> Benzoyl-CoA + Oxidized ferredoxin + H2O (R05316, EC 1.1.7.1). Catalysed by 4-hydroxybenzoyl-CoA reductase subunit gamma: Rpal_0737; 4-hydroxybenzoyl-CoA reductase subunit alpha: Rpal_0738; 4-hydroxybenzoyl-CoA reductase subunit beta: Rpal_0739.
* 4-Hydroxybenzoyl-CoA <=> 4-Hydroxybenzoate. ATP + 4-Hydroxybenzoate + CoA <=> AMP + Diphosphate + 4-Hydroxybenzoyl-CoA (R01300, EC 6.2.1.27). Catalysed by 4-hydroxybenzoate-CoA ligase: Rpal_0736.
* 4-Hydroxybenzoyl-CoA <=> 4-Hydroxybenzoate. 4-Hydroxybenzoyl-CoA + H2O <=> 4-Hydroxybenzoate + CoA (R01301, EC 3.1.2.23). Catalysed by 4-hydroxybenzoyl-CoA thioesterase: Rpal_1990.
* Phenylacetyl-CoA <=> Phenylacetic acid. Phenylacetyl-CoA + H2O <=> Phenylacetic acid + CoA (R09840, EC 3.1.2.-). Catalysed by acyl-CoA thioesterase: Rpal_1924.
* 3-Oxoadipate <=> 2-Maleylacetate. 3-Oxoadipate + NAD+ <=> 2-Maleylacetate + NADH + H+ (R02988, EC 1.3.1.32). Catalysed by maleylacetate reductase: Rpal_5309.
* 3-Oxoadipate <=> 2-Maleylacetate. 3-Oxoadipate + NADP+ <=> 2-Maleylacetate + NADPH + H+ (R02989, EC 1.3.1.32). Catalysed by maleylacetate reductase: Rpal_5309.
* 3-Hydroxyanthranilate <=> Cinnavalininate. 2 3-Hydroxyanthranilate + 4 Oxygen <=> Cinnavalininate + 2 Superoxide + 2 Hydrogen peroxide + 2 H+ (R02670, EC 1.11.1.21, 1.11.1.6). Catalysed by catalase: Rpal_3732; catalase-peroxidase: Rpal_0433.
* Nicotinate D-ribonucleotide <=> Deamino-NAD+. Deamino-NAD+ + H2O <=> AMP + Nicotinate D-ribonucleotide (R03004, EC 3.6.1.22, 3.6.1.9). Catalysed by NAD+ diphosphatase: Rpal_0617; nucleoside triphosphate diphosphatase: Rpal_3151.
* Nicotinate D-ribonucleotide <=> Nicotinate D-ribonucleoside. Nicotinate D-ribonucleotide + H2O <=> Nicotinate D-ribonucleoside + Orthophosphate (R03346, EC 3.1.3.5). Catalysed by 5'-nucleotidase: Rpal_1025; 5'/3'-nucleotidase: Rpal_3182.
* NAD+ <=> NADP+. ATP + NAD+ <=> ADP + NADP+ (R00104, EC 2.7.1.23). Catalysed by NAD+ kinase: Rpal_3856.
* NAD+ <=> Nicotinamide. NAD+ + Histone N6-acetyl-L-lysine + H2O <=> Nicotinamide + Histone-L-lysine + O-Acetyl-ADP-ribose + H+ (R10633, EC 2.3.1.286). Catalysed by NAD-dependent protein deacetylase/lipoamidase: Rpal_2800.
* NAD+ <=> Nicotinamide. NAD+ + Protein N6-acetyl-L-lysine + H2O <=> Nicotinamide + Protein lysine + O-Acetyl-ADP-ribose + H+ (R10634, EC 2.3.1.286). Catalysed by NAD-dependent protein deacetylase/lipoamidase: Rpal_2800.
* NAD+ <=> NADP+. NADPH + NAD+ + H+ <=> NADP+ + NADH + H+ (R13176, EC 7.1.1.1). Catalysed by proton-translocating NAD(P)+ transhydrogenase subunit alpha: Rpal_4661, Rpal_4662; proton-translocating NAD(P)+ transhydrogenase subunit beta: Rpal_4660.
* dGDP <=> dGTP. dGTP + Pyruvate <=> dGDP + Phosphoenolpyruvate (R01858, EC 2.7.1.40). Catalysed by pyruvate kinase: Rpal_2513, Rpal_4673.
* dGDP <=> dGMP. ATP + dGMP <=> ADP + dGDP (R02090, EC 2.7.4.8). Catalysed by guanylate kinase: Rpal_3479.
* dCDP <=> dCMP. ATP + dCMP <=> ADP + dCDP (R01665, EC 2.7.4.25). Catalysed by CMP/dCMP kinase: Rpal_0066.
* L-Alanine <=> D-Alanine (R00401, EC 5.1.1.1). Catalysed by alanine racemase: Rpal_3495.
* Formate <=> CO2. Formate + NAD+ <=> H+ + CO2 + NADH (R00519, EC 1.17.1.9). Catalysed by formate dehydrogenase major subunit: Rpal_0805; formate dehydrogenase iron-sulfur subunit: Rpal_0804; formate dehydrogenase subunit delta: Rpal_0807; formate dehydrogenase subunit gamma: Rpal_0803.
* Formyl-CoA + Oxalate <=> Oxalyl-CoA + Formate. Formyl-CoA + Oxalate <=> Formate + Oxalyl-CoA (R07290, EC 2.8.3.16). Catalysed by formyl-CoA transferase: Rpal_2155.
* Formate <=> Oxalate. Oxalate <=> Formate + CO2 (R00522, EC 4.1.1.2). Catalysed by oxalate decarboxylase: Rpal_1526.
* 4-Guanidinobutanamide <=> 4-Guanidinobutanoate. 4-Guanidinobutanamide + H2O <=> 4-Guanidinobutanoate + Ammonia (R03180, EC 3.5.1.4). Catalysed by amidase: Rpal_1900, Rpal_1934, Rpal_3322, Rpal_3929, Rpal_4149, Rpal_4481.
* D-Arginine <=> 5-Guanidino-2-oxopentanoate. D-Arginine + 2-Oxo acid <=> 5-Guanidino-2-oxopentanoate + D-Amino acid (R02924, EC 2.6.1.21). Catalysed by D-alanine transaminase: Rpal_2866.
* Indole <=> L-Tryptophan. L-Serine + Indole <=> L-Tryptophan + H2O (R00674, EC 4.2.1.20). Catalysed by tryptophan synthase alpha chain: Rpal_0073; tryptophan synthase beta chain: Rpal_0072; tryptophan synthase beta chain: Rpal_1782.
* Pyridoxal phosphate <=> Pyridoxamine phosphate. Pyridoxamine phosphate + H2O + Oxygen <=> Pyridoxal phosphate + Ammonia + Hydrogen peroxide (R00277, EC 1.4.3.5). Catalysed by pyridoxamine 5'-phosphate oxidase: Rpal_1389.
* Pyridoxamine phosphate <=> Pyridoxamine. ATP + Pyridoxamine <=> ADP + Pyridoxamine phosphate (R02493, EC 2.7.1.35). Catalysed by pyridoxine kinase: Rpal_3138.
* D-Gluconic acid <=> D-Glucono-1,5-lactone. D-Glucono-1,5-lactone + H2O <=> D-Gluconic acid (R01519, EC 3.1.1.17). Catalysed by gluconolactonase: Rpal_4144.
* D-Glucono-1,5-lactone <=> D-Glucose. D-Glucose + Ubiquinone <=> D-Glucono-1,5-lactone + Ubiquinol (R06620, EC 1.1.5.2). Catalysed by quinoprotein glucose dehydrogenase: Rpal_3825.
* D-Gluconic acid <=> 6-Phospho-D-gluconate. ATP + D-Gluconic acid <=> ADP + 6-Phospho-D-gluconate (R01737, EC 2.7.1.12). Catalysed by gluconokinase: Rpal_4159.
* O-Phospho-L-serine <=> L-Cysteine. O-Phospho-L-serine + Hydrogen sulfide <=> L-Cysteine + Orthophosphate (R07274, EC 2.5.1.47). Catalysed by cysteine synthase: Rpal_0559, Rpal_2837.
* Tryptamine <=> Indole-3-acetaldehyde. Tryptamine + H2O + Oxygen <=> Indole-3-acetaldehyde + Ammonia + Hydrogen peroxide (R02173, EC 1.4.3.4). Catalysed by monoamine oxidase: Rpal_0413.
* Thymine <=> Thymidine. Thymidine + Orthophosphate <=> Thymine + 2-Deoxy-D-ribose 1-phosphate (R01570, EC 2.4.2.4). Catalysed by thymidine phosphorylase: Rpal_4625.
* dTTP <=> dTMP. dTTP + H2O <=> dTMP + Diphosphate (R11323, EC 3.6.1.9, 3.6.1.-). Catalysed by nucleoside triphosphate diphosphatase: Rpal_3151; nucleoside triphosphate pyrophosphatase: Rpal_0301, Rpal_5018.
* Thymidine <=> dTMP. dTMP + H2O <=> Thymidine + Orthophosphate (R01569, EC 3.1.3.5, 3.1.3.89). Catalysed by 5'-nucleotidase: Rpal_1025; 5'/3'-nucleotidase: Rpal_3182; 5'-nucleotidase: Rpal_1253.
* 7,8-Diaminononanoate <=> 8-Amino-7-(carboxyamino)nonanoate. 7,8-Diaminononanoate + CO2 <=> 8-Amino-7-(carboxyamino)nonanoate (R12933, EC 6.3.3.3). Catalysed by dethiobiotin synthetase: Rpal_3319.
* Pimeloyl-CoA <=> 6-Carboxyhex-2-enoyl-CoA. Pimeloyl-CoA + NAD+ <=> 6-Carboxyhex-2-enoyl-CoA + NADH + H+ (R05311, EC 1.3.1.62). Catalysed by pimeloyl-CoA dehydrogenase large subunit: Rpal_4235; pimeloyl-CoA dehydrogenase small subunit: Rpal_4234.
* 3-Hydroxypimeloyl-CoA <=> 3-Oxopimeloyl-CoA. 3-Hydroxypimeloyl-CoA + NAD+ <=> 3-Oxopimeloyl-CoA + NADH + H+ (R05305, EC 1.1.1.35). Catalysed by 3-hydroxyacyl-CoA dehydrogenase / enoyl-CoA hydratase / 3-hydroxybutyryl-CoA epimerase: Rpal_0887; 3-hydroxyacyl-CoA dehydrogenase: Rpal_4238.
* 3-Oxopimeloyl-CoA <=> Glutaryl-CoA. 3-Oxopimeloyl-CoA + CoA <=> Glutaryl-CoA + Acetyl-CoA (R05586, EC 2.3.1.16). Catalysed by acetyl-CoA acyltransferase: Rpal_1903, Rpal_4236.
* Biotin <=> Biotinyl-5'-AMP. ATP + Biotin <=> Diphosphate + Biotinyl-5'-AMP (R01074, EC 6.3.4.15). Catalysed by BirA family transcriptional regulator, biotin operon repressor / biotin---[acetyl-CoA-carboxylase] ligase: Rpal_3284.
* Biotinyl-5'-AMP <=> Holo-[carboxylase]. Biotinyl-5'-AMP + Apo-[carboxylase] <=> AMP + Holo-[carboxylase] (R05145, EC 6.3.4.15). Catalysed by BirA family transcriptional regulator, biotin operon repressor / biotin---[acetyl-CoA-carboxylase] ligase: Rpal_3284.
* (S)-Ureidoglycine <=> (S)-Ureidoglycolate. (S)-Ureidoglycine + H2O <=> (S)-Ureidoglycolate + Ammonia (R05554, EC 3.5.3.26). Catalysed by (S)-ureidoglycine aminohydrolase: Rpal_0555.
* (S)-Ureidoglycolate <=> Urea. (S)-Ureidoglycolate <=> Glyoxylate + Urea (R00776, EC 4.3.2.3). Catalysed by ureidoglycolate lyase: Rpal_0556.
* Urea <=> Urea-1-carboxylate. ATP + Urea + HCO3- <=> ADP + Orthophosphate + Urea-1-carboxylate (R00774, EC 6.3.4.6). Catalysed by urea/guanidine carboxylase: Rpal_1588.
* Urea-1-carboxylate <=> CO2. Urea-1-carboxylate + H2O <=> 2 CO2 + 2 Ammonia (R00005, EC 3.5.1.54). Catalysed by allophanate hydrolase: Rpal_1587, Rpal_1651.
* Urea <=> HCO3-. Urea + 2 H2O <=> HCO3- + 2 Ammonia (R13420, EC 3.5.1.5). Catalysed by urease subunit alpha: Rpal_4182; urease subunit beta: Rpal_4184; urease subunit gamma: Rpal_4185.
* HCO3- <=> CO2. HCO3- + H+ <=> CO2 + H2O (R10092, EC 4.2.1.1). Catalysed by carbonic anhydrase: Rpal_0231, Rpal_0867, Rpal_2034, Rpal_2035; carbonic anhydrase: Rpal_0862; carbonic anhydrase: Rpal_3912.
* alpha-Maltose 1-phosphate <=> Amylose. alpha-Maltose 1-phosphate + Amylose(n) <=> Orthophosphate + Amylose(n+2) (R09994, EC 2.4.99.16). Catalysed by starch synthase (maltosyl-transferring): Rpal_4163.
* Starch <=> Dextrin. Starch <=> Dextrin + Maltose (R02112, EC 3.2.1.1). Catalysed by maltose alpha-D-glucosyltransferase / alpha-amylase: Rpal_4164.
* Maltodextrin <=> Maltose. Maltodextrin + H2O <=> Maltose (R11262, EC 3.2.1.1). Catalysed by maltose alpha-D-glucosyltransferase / alpha-amylase: Rpal_4164.
* Maltose <=> D-Glucose. Maltose + H2O <=> 2 D-Glucose (R00028, EC 3.2.1.20). Catalysed by alpha-glucosidase: Rpal_5242.
* Maltose <=> alpha,alpha-Trehalose (R01557, EC 5.4.99.16). Catalysed by maltose alpha-D-glucosyltransferase / alpha-amylase: Rpal_4164.
* Maltose <=> D-Glucose. Amylose + n D-Glucose <=> n Maltose (R05196, EC 2.4.1.25). Catalysed by 4-alpha-glucanotransferase: Rpal_4162.
* 4a-Hydroxytetrahydrobiopterin <=> Dihydrobiopterin. 4a-Hydroxytetrahydrobiopterin <=> Dihydrobiopterin + H2O (R04734, EC 4.2.1.96). Catalysed by 4a-hydroxytetrahydrobiopterin dehydratase: Rpal_0408.
* Tetrahydrobiopterin <=> 7,8-Dihydrobiopterin. Tetrahydrobiopterin + NADP+ <=> 7,8-Dihydrobiopterin + NADPH + H+ (R11765, EC 1.5.1.3). Catalysed by dihydrofolate reductase: Rpal_4006.
* Naringenin <=> Naringenin 7-O-beta-D-glucoside. Naringenin 7-O-beta-D-glucoside + H2O <=> Naringenin + beta-D-Glucose (R13081, EC 3.2.1.21). Catalysed by beta-glucosidase: Rpal_1936.
* Tyramine <=> 4-Hydroxyphenylacetaldehyde. Tyramine + H2O + Oxygen <=> 4-Hydroxyphenylacetaldehyde + Ammonia + Hydrogen peroxide (R02382, EC 1.4.3.4). Catalysed by monoamine oxidase: Rpal_0413.
* 1-Hydroxy-1,2-dihydrolycopene <=> 3,4-Dihydroanhydrorhodovibrin. 1-Hydroxy-1,2-dihydrolycopene + S-Adenosyl-L-methionine <=> 3,4-Dihydroanhydrorhodovibrin + S-Adenosyl-L-homocysteine (R07527, EC 2.1.1.210). Catalysed by demethylspheroidene O-methyltransferase: Rpal_1708.
* 3,4-Dihydroanhydrorhodovibrin <=> 3',4'-Dihydrorhodovibrin. 3,4-Dihydroanhydrorhodovibrin + H2O <=> 3',4'-Dihydrorhodovibrin (R07528, EC 4.2.1.131). Catalysed by carotenoid 1,2-hydratase: Rpal_1705.
* 3',4'-Dihydrorhodovibrin <=> 3,4,3',4'-Tetrahydrospirilloxanthin. 3',4'-Dihydrorhodovibrin + S-Adenosyl-L-methionine <=> 3,4,3',4'-Tetrahydrospirilloxanthin + S-Adenosyl-L-homocysteine (R07529, EC 2.1.1.210). Catalysed by demethylspheroidene O-methyltransferase: Rpal_1708.
* (S)-4-Hydroxymandelonitrile <=> Dhurrin. Dhurrin + H2O <=> (S)-4-Hydroxymandelonitrile + beta-D-Glucose (R10035, EC 3.2.1.21). Catalysed by beta-glucosidase: Rpal_1936.
* Reduced FMN <=> Dimethylbenzimidazole. Reduced FMN + Oxygen <=> Dimethylbenzimidazole + D-Erythrose 4-phosphate + H2O (R09083, EC 1.13.11.79). Catalysed by 5,6-dimethylbenzimidazole synthase: Rpal_0782.
* Reduced FMN <=> Prenylated FMNH2. Dimethylallyl phosphate + Reduced FMN <=> Prenylated FMNH2 + Orthophosphate (R11225, EC 2.5.1.129). Catalysed by flavin prenyltransferase: Rpal_1000.
* 2-Hydroxy-5-carboxymethylmuconate semialdehyde <=> 5-Carboxymethyl-2-hydroxymuconate. 2-Hydroxy-5-carboxymethylmuconate semialdehyde + NADP+ + H2O <=> 5-Carboxymethyl-2-hydroxymuconate + NADPH + H+ (R04419, EC 1.1.1.312). Catalysed by 2-hydroxy-4-carboxymuconate semialdehyde hemiacetal dehydrogenase: Rpal_5184.
* 2-Hydroxyhepta-2,4-dienedioate <=> 2,4-Dihydroxyhept-2-enedioate. 2-Hydroxyhepta-2,4-dienedioate + H2O <=> 2,4-Dihydroxyhept-2-enedioate (R06897, EC 4.2.1.-). Catalysed by 2-oxo-hept-3-ene-1,7-dioate hydratase: Rpal_4279.
* 2-Oxohept-3-enedioate <=> 2,4-Dihydroxyhept-2-enedioate. 2-Oxohept-3-enedioate + H2O <=> 2,4-Dihydroxyhept-2-enedioate (R04132, EC 4.2.1.-). Catalysed by 2-oxo-hept-3-ene-1,7-dioate hydratase: Rpal_4279.
* S-(Hydroxymethyl)glutathione <=> S-Formylglutathione. S-(Hydroxymethyl)glutathione + NAD+ <=> S-Formylglutathione + NADH + H+ (R06983, EC 1.1.1.284). Catalysed by S-(hydroxymethyl)glutathione dehydrogenase / alcohol dehydrogenase: Rpal_2166, Rpal_4444.
* Methyl acetate <=> Acetate. Methyl acetate + H2O <=> Acetate + Methanol (R10705, EC 3.1.1.114). Catalysed by methyl acetate hydrolase: Rpal_0463.
* Molybdoenzyme molybdenum cofactor <=> Guanylyl molybdenum cofactor. Molybdoenzyme molybdenum cofactor + GTP <=> Guanylyl molybdenum cofactor + Diphosphate (R11581, EC 2.7.7.77). Catalysed by molybdenum cofactor guanylyltransferase: Rpal_4175.
* Dopamine <=> 3,4-Dihydroxyphenylacetaldehyde. Dopamine + H2O + Oxygen <=> 3,4-Dihydroxyphenylacetaldehyde + Ammonia + Hydrogen peroxide (R04300, EC 1.4.3.4). Catalysed by monoamine oxidase: Rpal_0413.
* 3-Methoxytyramine <=> 3-Methoxy-4-hydroxyphenylacetaldehyde. 3-Methoxytyramine + H2O + Oxygen <=> 3-Methoxy-4-hydroxyphenylacetaldehyde + Hydrogen peroxide + Ammonia (R04890, EC 1.4.3.4). Catalysed by monoamine oxidase: Rpal_0413.
* 5-Oxoproline <=> L-Glutamate. ATP + 5-Oxoproline + 2 H2O <=> ADP + Orthophosphate + L-Glutamate (R00251, EC 3.5.2.9). Catalysed by 5-oxoprolinase (ATP-hydrolysing) subunit A: Rpal_2956; 5-oxoprolinase (ATP-hydrolysing) subunit C: Rpal_2957.
* Propanoate <=> Propanoyl-CoA. ATP + Propanoate + CoA <=> AMP + Diphosphate + Propanoyl-CoA (R00925, EC 6.2.1.1, 6.2.1.17). Catalysed by acetyl-CoA synthetase: Rpal_0209, Rpal_2545, Rpal_3934; propionyl-CoA synthetase: Rpal_4996.
* Propanoate <=> Propanoyl phosphate. ATP + Propanoate <=> ADP + Propanoyl phosphate (R01353, EC 2.7.2.1). Catalysed by acetate kinase: Rpal_5046.
* D-Tagatose 6-phosphate <=> D-Tagatose 1,6-bisphosphate. D-Tagatose 6-phosphate + ATP <=> D-Tagatose 1,6-bisphosphate + ADP (R03236, EC 2.7.1.11). Catalysed by 6-phosphofructokinase 2: Rpal_0383.
* D-Tagatose 6-phosphate <=> D-Tagatose 1,6-bisphosphate. CTP + D-Tagatose 6-phosphate <=> CDP + D-Tagatose 1,6-bisphosphate (R03237, EC 2.7.1.11). Catalysed by 6-phosphofructokinase 2: Rpal_0383.
* D-Tagatose 6-phosphate <=> D-Tagatose 1,6-bisphosphate. UTP + D-Tagatose 6-phosphate <=> UDP + D-Tagatose 1,6-bisphosphate (R03238, EC 2.7.1.11). Catalysed by 6-phosphofructokinase 2: Rpal_0383.
* D-Tagatose 6-phosphate <=> D-Tagatose 1,6-bisphosphate. ITP + D-Tagatose 6-phosphate <=> IDP + D-Tagatose 1,6-bisphosphate (R03239, EC 2.7.1.11). Catalysed by 6-phosphofructokinase 2: Rpal_0383.
* myo-Inositol 4-phosphate <=> myo-Inositol. myo-Inositol 4-phosphate + H2O <=> myo-Inositol + Orthophosphate (R01186, EC 3.1.3.25). Catalysed by myo-inositol-1(or 4)-monophosphatase: Rpal_1007, Rpal_1347.
* 4-Aminobutyraldehyde <=> 4-Aminobutanoate. 4-Aminobutyraldehyde + NADP+ + H2O <=> 4-Aminobutanoate + NADPH + H+ (R01986, EC 1.2.1.3). Catalysed by aldehyde dehydrogenase (NAD+): Rpal_2445.
* 4-Aminobutyraldehyde <=> 4-Aminobutanoate. 4-Aminobutyraldehyde + NAD+ + H2O <=> 4-Aminobutanoate + NADH + H+ (R02549, EC 1.2.1.3). Catalysed by aldehyde dehydrogenase (NAD+): Rpal_2445.
* L-Noradrenaline <=> 3,4-Dihydroxymandelaldehyde. L-Noradrenaline + H2O + Oxygen <=> 3,4-Dihydroxymandelaldehyde + Ammonia + Hydrogen peroxide (R02532, EC 1.4.3.4). Catalysed by monoamine oxidase: Rpal_0413.
* 3,4-Dihydroxymandelaldehyde <=> L-Adrenaline. L-Adrenaline + H2O + Oxygen <=> 3,4-Dihydroxymandelaldehyde + Methylamine + Hydrogen peroxide (R02919, EC 1.4.3.4). Catalysed by monoamine oxidase: Rpal_0413.
* L-Metanephrine <=> 3-Methoxy-4-hydroxyphenylglycolaldehyde. L-Metanephrine + H2O + Oxygen <=> 3-Methoxy-4-hydroxyphenylglycolaldehyde + Hydrogen peroxide + Methylamine (R04894, EC 1.4.3.4). Catalysed by monoamine oxidase: Rpal_0413.
* 3,4-Dihydroxymandelaldehyde <=> 3,4-Dihydroxyphenylethyleneglycol. 3,4-Dihydroxyphenylethyleneglycol + NAD+ <=> 3,4-Dihydroxymandelaldehyde + NADH + H+ (R04880, EC 1.1.1.1). Catalysed by S-(hydroxymethyl)glutathione dehydrogenase / alcohol dehydrogenase: Rpal_2166, Rpal_4444; alcohol dehydrogenase, propanol-preferring: Rpal_0378, Rpal_3477, Rpal_4176; alcohol dehydrogenase: Rpal_1398.
* L-Normetanephrine <=> 3-Methoxy-4-hydroxyphenylglycolaldehyde. L-Normetanephrine + H2O + Oxygen <=> 3-Methoxy-4-hydroxyphenylglycolaldehyde + Ammonia + Hydrogen peroxide (R04893, EC 1.4.3.4). Catalysed by monoamine oxidase: Rpal_0413.
* Creatinine <=> Creatine. Creatinine + H2O <=> Creatine (R01884, EC 3.5.2.10). Catalysed by creatinine amidohydrolase: Rpal_0472.
* L-Glutamate 5-semialdehyde <=> L-Glutamate. L-Glutamate 5-semialdehyde + NAD+ + H2O <=> L-Glutamate + NADH + H+ (R00245, EC 1.2.1.88). Catalysed by RHH-type transcriptional regulator, proline utilization regulon repressor / proline dehydrogenase / delta 1-pyrroline-5-carboxylate dehydrogenase: Rpal_1768.
* 3'-Phosphoadenylyl sulfate <=> Adenylyl sulfate. 3'-Phosphoadenylyl sulfate + H2O <=> Adenylyl sulfate + Orthophosphate (R00508, EC 3.1.3.7). Catalysed by 3'(2'), 5'-bisphosphate nucleotidase: Rpal_1815.
* Parapyruvate <=> Pyruvate. Parapyruvate <=> 2 Pyruvate (R00008, EC 4.1.3.17). Catalysed by 4-hydroxy-4-methyl-2-oxoglutarate aldolase: Rpal_5179.
* sn-Glycerol 3-phosphate <=> Glycerone phosphate. sn-Glycerol 3-phosphate + NAD+ <=> Glycerone phosphate + NADH + H+ (R00842, EC 1.1.1.94). Catalysed by glycerol-3-phosphate dehydrogenase (NAD(P)+): Rpal_0255.
* sn-Glycerol 3-phosphate <=> Glycerone phosphate. sn-Glycerol 3-phosphate + NADP+ <=> Glycerone phosphate + NADPH + H+ (R00844, EC 1.1.1.94). Catalysed by glycerol-3-phosphate dehydrogenase (NAD(P)+): Rpal_0255.
* sn-Glycerol 3-phosphate <=> Glycerol. ATP + Glycerol <=> ADP + sn-Glycerol 3-phosphate (R00847, EC 2.7.1.30). Catalysed by glycerol kinase: Rpal_4226.
* sn-Glycerol 3-phosphate <=> Glycerone phosphate. sn-Glycerol 3-phosphate + FAD <=> Glycerone phosphate + FADH2 (R00848, EC 1.1.5.3). Catalysed by glycerol-3-phosphate dehydrogenase: Rpal_4895.
* sn-Glycerol 3-phosphate <=> 1-Acyl-sn-glycerol 3-phosphate. Acyl phosphate + sn-Glycerol 3-phosphate <=> 1-Acyl-sn-glycerol 3-phosphate + Orthophosphate (R12241, EC 2.3.1.275). Catalysed by acyl phosphate:glycerol-3-phosphate acyltransferase: Rpal_3529.
* Acylglycerone phosphate <=> O-Alkylglycerone phosphate. Acylglycerone phosphate + Long-chain alcohol <=> O-Alkylglycerone phosphate + Long-chain acid anion (R04311, EC 2.5.1.26). Catalysed by alkyldihydroxyacetonephosphate synthase: Rpal_1454.
* 1,2-Diacyl-sn-glycerol <=> Phosphatidate. ATP + 1,2-Diacyl-sn-glycerol <=> ADP + Phosphatidate (R02240, EC 2.7.1.107). Catalysed by diacylglycerol kinase (ATP): Rpal_2198.
* 3-(Methylthio)propanoate <=> 1,2-Dihydroxy-5-(methylthio)pent-1-en-3-one. 1,2-Dihydroxy-5-(methylthio)pent-1-en-3-one + Oxygen <=> 3-(Methylthio)propanoate + Formate + CO (R07363, EC 1.13.11.53). Catalysed by 1,2-dihydroxy-3-keto-5-methylthiopentene dioxygenase: Rpal_2596.
* Ethanolamine <=> Acetaldehyde. Ethanolamine <=> Acetaldehyde + Ammonia (R00749, EC 4.3.1.7). Catalysed by ethanolamine ammonia-lyase large subunit: Rpal_4270; ethanolamine ammonia-lyase small subunit: Rpal_4268.
* CDP-diacylglycerol <=> Phosphatidylglycerophosphate. CDP-diacylglycerol + sn-Glycerol 3-phosphate <=> CMP + Phosphatidylglycerophosphate (R01801, EC 2.7.8.5). Catalysed by CDP-diacylglycerol---glycerol-3-phosphate 3-phosphatidyltransferase: Rpal_1361.
* CDP-diacylglycerol + Phosphatidylglycerol <=> Cardiolipin. Phosphatidylglycerol + CDP-diacylglycerol <=> Cardiolipin + CMP (R02030, EC 2.7.8.41). Catalysed by cardiolipin synthase (CMP-forming): Rpal_3460.
* D-Glucose 6-phosphate <=> D-Fructose 6-phosphate (R00771, EC 5.3.1.9). Catalysed by transaldolase / glucose-6-phosphate isomerase: Rpal_4155.
* D-Ornithine <=> 5-Amino-2-oxopentanoic acid. D-Ornithine + 2-Oxo acid <=> 5-Amino-2-oxopentanoic acid + D-Amino acid (R02459, EC 2.6.1.21). Catalysed by D-alanine transaminase: Rpal_2866.
* Glutathione <=> Cys-Gly. Glutathione + H2O <=> Cys-Gly + L-Glutamate (R00494, EC 3.4.19.13). Catalysed by gamma-glutamyltranspeptidase / glutathione hydrolase: Rpal_0026, Rpal_0844, Rpal_2575, Rpal_4906.
* Cys-Gly <=> Glycine + L-Cysteine. Cys-Gly + H2O <=> L-Cysteine + Glycine (R00899, EC 3.4.11.1). Catalysed by leucyl aminopeptidase: Rpal_3470, Rpal_4207.
* Glutathione <=> (5-L-Glutamyl)-L-amino acid. Glutathione + L-Amino acid <=> Cys-Gly + (5-L-Glutamyl)-L-amino acid (R01262, EC 2.3.2.2). Catalysed by gamma-glutamyltranspeptidase / glutathione hydrolase: Rpal_0026, Rpal_0844, Rpal_2575, Rpal_4906.
* Glutathione <=> R-S-Glutathione. RX + Glutathione <=> Halide + R-S-Glutathione (R03522, EC 2.5.1.18). Catalysed by glutathione S-transferase: Rpal_0024, Rpal_0044, Rpal_0888, Rpal_1764, Rpal_2508, Rpal_3568, Rpal_4403, Rpal_4794, Rpal_4810, Rpal_5299.
* R-S-Glutathione <=> R-S-Cysteinylglycine. R-S-Glutathione + H2O <=> R-S-Cysteinylglycine + L-Glutamate (R03916, EC 2.3.2.2). Catalysed by gamma-glutamyltranspeptidase / glutathione hydrolase: Rpal_0026, Rpal_0844, Rpal_2575, Rpal_4906.
* R-S-Cysteinylglycine <=> S-Substituted L-cysteine. R-S-Cysteinylglycine + H2O <=> S-Substituted L-cysteine + Glycine (R04951, EC 3.4.11.1). Catalysed by leucyl aminopeptidase: Rpal_3470, Rpal_4207.
* Glutathione disulfide <=> Glutathione. 2 Glutathione + NADP+ <=> Glutathione disulfide + NADPH + H+ (R00115, EC 1.8.1.7). Catalysed by glutathione reductase (NADPH): Rpal_2196.
* Glutathione <=> 5-Oxoproline + Cys-Gly. Glutathione <=> Cys-Gly + 5-Oxoproline (R11861, EC 4.3.2.7). Catalysed by glutathione-specific gamma-glutamylcyclotransferase: Rpal_5214.
* Glutathione disulfide <=> Glutathione. Hydrogen peroxide + 2 Glutathione <=> Glutathione disulfide + 2 H2O (R00274, EC 1.11.1.9). Catalysed by glutathione peroxidase: Rpal_4148.
* Glutathione disulfide <=> Glutathione. 2 Glutathione + ROOH <=> Glutathione disulfide + H2O + ROH (R12578, EC 1.11.1.27). Catalysed by glutaredoxin/glutathione-dependent peroxiredoxin: Rpal_4747.
* Nitroalkane <=> Nitrite. Ethylnitronate + Oxygen + Reduced FMN <=> Acetaldehyde + Nitrite + FMN + H2O (R00025, EC 1.13.12.16). Catalysed by nitronate monooxygenase: Rpal_1586, Rpal_3522, Rpal_4177, Rpal_5189.
* Peptide <=> L-Proline. Peptide + H2O <=> L-Proline + Peptide (R00135, EC 3.4.11.5). Catalysed by proline iminopeptidase: Rpal_4151.
* (R)-Malate <=> Pyruvate. (R)-Malate + NAD+ <=> Pyruvate + CO2 + NADH + H+ (R00215, EC 1.1.1.83). Catalysed by tartrate dehydrogenase/decarboxylase / D-malate dehydrogenase: Rpal_1942.
* 4-Carboxy-4-hydroxy-2-oxoadipate <=> Oxaloacetate. 4-Carboxy-4-hydroxy-2-oxoadipate <=> Oxaloacetate + Pyruvate (R00350, EC 4.1.3.17). Catalysed by 4-hydroxy-4-methyl-2-oxoglutarate aldolase: Rpal_5179.
* Formamide <=> Ammonia. Formamide + H2O <=> Formate + Ammonia (R00524, EC 3.5.1.49). Catalysed by formamidase: Rpal_1448.
* Nitrile <=> Ammonia. Nitrile + 2 H2O <=> Carboxylate + Ammonia (R00540, EC 3.5.5.1). Catalysed by nitrilase: Rpal_1751, Rpal_4645.
* L-Asparagine <=> L-Aspartate. ATP + L-Aspartate + L-Glutamine + H2O <=> AMP + Diphosphate + L-Asparagine + L-Glutamate (R00578, EC 6.3.5.4). Catalysed by asparagine synthase (glutamine-hydrolysing): Rpal_4592.
* ITP <=> IMP. ITP + H2O <=> IMP + Diphosphate (R00720, EC 3.6.1.66). Catalysed by XTP/dITP diphosphohydrolase: Rpal_0331; nucleoside triphosphate diphosphatase: Rpal_3151.
* ITP <=> IDP. ATP + IDP <=> ADP + ITP (R00722, EC 2.7.4.6). Catalysed by nucleoside-diphosphate kinase: Rpal_3466.
* Ethanol <=> Acetaldehyde. Ethanol + NAD+ <=> Acetaldehyde + NADH + H+ (R00754, EC 1.1.1.1). Catalysed by S-(hydroxymethyl)glutathione dehydrogenase / alcohol dehydrogenase: Rpal_2166, Rpal_4444; alcohol dehydrogenase, propanol-preferring: Rpal_0378, Rpal_3477, Rpal_4176; alcohol dehydrogenase: Rpal_1398.
* Dolichyl phosphate D-mannose <=> GDP-mannose + Dolichyl phosphate. GDP-mannose + Dolichyl phosphate <=> GDP + Dolichyl phosphate D-mannose (R01009, EC 2.4.1.83). Catalysed by dolichol-phosphate mannosyltransferase: Rpal_4305.
* ADP-ribose <=> D-Ribose 5-phosphate. ADP-ribose + H2O <=> AMP + D-Ribose 5-phosphate (R01054, EC 3.6.1.13, 3.6.1.-). Catalysed by ADP-ribose diphosphatase: Rpal_4209.
* O-Acetyl-L-homoserine <=> L-Homocysteine. O-Acetyl-L-homoserine + Hydrogen sulfide <=> L-Homocysteine + Acetate (R01287, EC 2.5.1.49). Catalysed by O-acetylhomoserine (thiol)-lyase: Rpal_1757, Rpal_2593, Rpal_2594, Rpal_2606, Rpal_3102, Rpal_4730, Rpal_5071.
* Phenyllactate <=> Phenylpyruvate. Phenyllactate + NAD+ <=> Phenylpyruvate + NADH + H+ (R01370, EC 1.1.1.237). Catalysed by hydroxycarboxylate dehydrogenase B: Rpal_4277.
* Phenyllactate <=> Phenylpyruvate. Phenyllactate + NADP+ <=> Phenylpyruvate + NADPH + H+ (R01371, EC 1.1.1.237). Catalysed by hydroxycarboxylate dehydrogenase B: Rpal_4277.
* Acyl-[acyl-carrier protein] <=> trans-2,3-Dehydroacyl-[acyl-carrier protein]. Acyl-[acyl-carrier protein] + NADP+ <=> trans-2,3-Dehydroacyl-[acyl-carrier protein] + NADPH + H+ (R01404, EC 1.3.1.10). Catalysed by enoyl-[acyl-carrier protein] reductase I: Rpal_0431, Rpal_1392, Rpal_5048.
* D-Xylonate <=> 2-Dehydro-3-deoxy-D-xylonate. D-Xylonate <=> 2-Dehydro-3-deoxy-D-xylonate + H2O (R02429, EC 4.2.1.82). Catalysed by xylonate dehydratase: Rpal_3962.
* Cob(I)alamin <=> Cobamide coenzyme. ATP + Cob(I)alamin <=> Triphosphate + Cobamide coenzyme (R01492, EC 2.5.1.17). Catalysed by cob(I)alamin adenosyltransferase: Rpal_5233; cob(I)alamin adenosyltransferase: Rpal_0788.

Name of this pathway: Metabolic pathways - Rhodopseudomonas palustris TIE-1
KEGG pathway rpt01100
